Cell Envelope Biosynthesis in an organism or community that the file does not name
Subsystem of F3M07_ (sirno/niche_expansion_data), a genome-scale metabolic model of an organism or community that the file does not name. It holds 119 reactions and 42 genes.
The model file names no subsystems; reactions are grouped by the subsystem or pathway that their identifiers have in BiGG, VMH, KEGG or MetaCyc, so a group may be only a fragment of its pathway.

reaction | equation | compartment | EC | gene rule | PMID
3OAR40: 3-oxoacyl-[acyl-carrier-protein] reductase (n-C4:0) | Acetoacetyl-ACP + H+ + Nicotinamide adenine dinucleotide phosphate - reduced <-> (3R)-3-Hydroxyacyl-[acyl-carrier protein] + Nicotinamide adenine dinucleotide phosphate | cytosol | 1.1.1.100 | SEED_fig_6666666_304735_peg_202 or SEED_fig_6666666_304735_peg_2657 or SEED_fig_6666666_304735_peg_2832 or SEED_fig_6666666_304735_peg_3036 | -
3HAD40: 3-hydroxyacyl-[acyl-carrier-protein] dehydratase (n-C4:0) | (3R)-3-Hydroxyacyl-[acyl-carrier protein] -> But-2-enoyl-[acyl-carrier protein] + H2O | cytosol | 4.2.1.58 | SEED_fig_6666666_304735_peg_2117 or SEED_fig_6666666_304735_peg_430 | -
EAR40x: Enoyl-[acyl-carrier-protein] reductase (NADH) (n-C4:0) | But-2-enoyl-[acyl-carrier protein] + H+ + Nicotinamide adenine dinucleotide - reduced -> Butyryl-ACP (n-C4:0ACP) + Nicotinamide adenine dinucleotide | cytosol | 2.3.1.- | - | -
3OAS60: 3-oxoacyl-[acyl-carrier-protein] synthase (n-C6:0) | Butyryl-ACP (n-C4:0ACP) + H+ + Malonyl-[acyl-carrier protein] -> 3-Oxohexanoyl-[acyl-carrier protein] + Acyl carrier protein + CO2 | cytosol | 2.3.1.86 | SEED_fig_6666666_304735_peg_1955 or SEED_fig_6666666_304735_peg_2637 or SEED_fig_6666666_304735_peg_2834 | -
3OAR60: 3-oxoacyl-[acyl-carrier-protein] reductase (n-C6:0) | 3-Oxohexanoyl-[acyl-carrier protein] + H+ + Nicotinamide adenine dinucleotide phosphate - reduced <-> (R)-3-Hydroxyhexanoyl-[acyl-carrier protein] + Nicotinamide adenine dinucleotide phosphate | cytosol | 2.3.1.86 | SEED_fig_6666666_304735_peg_202 or SEED_fig_6666666_304735_peg_2657 or SEED_fig_6666666_304735_peg_2832 or SEED_fig_6666666_304735_peg_3036 | -
3HAD60: 3-hydroxyacyl-[acyl-carrier-protein] dehydratase (n-C6:0) | (R)-3-Hydroxyhexanoyl-[acyl-carrier protein] -> H2O + Trans-Hex-2-enoyl-[acyl-carrier protein] | cytosol | 4.2.1.59 | SEED_fig_6666666_304735_peg_2117 or SEED_fig_6666666_304735_peg_430 | -
EAR60x: Enoyl-[acyl-carrier-protein] reductase (NADH) (n-C6:0) | H+ + Nicotinamide adenine dinucleotide - reduced + Trans-Hex-2-enoyl-[acyl-carrier protein] -> Hexanoyl-ACP (n-C6:0ACP) + Nicotinamide adenine dinucleotide | cytosol | 2.3.1.- | - | -
3OAS80: 3-oxoacyl-[acyl-carrier-protein] synthase (n-C8:0) | H+ + Hexanoyl-ACP (n-C6:0ACP) + Malonyl-[acyl-carrier protein] -> 3-Oxooctanoyl-[acyl-carrier protein] + Acyl carrier protein + CO2 | cytosol | 2.3.1.86 | SEED_fig_6666666_304735_peg_1955 or SEED_fig_6666666_304735_peg_2637 or SEED_fig_6666666_304735_peg_2834 | -
3OAR80: 3-oxoacyl-[acyl-carrier-protein] reductase (n-C8:0) | 3-Oxooctanoyl-[acyl-carrier protein] + H+ + Nicotinamide adenine dinucleotide phosphate - reduced <-> (R)-3-Hydroxyoctanoyl-[acyl-carrier protein] + Nicotinamide adenine dinucleotide phosphate | cytosol | 2.3.1.86 | SEED_fig_6666666_304735_peg_202 or SEED_fig_6666666_304735_peg_2657 or SEED_fig_6666666_304735_peg_2832 or SEED_fig_6666666_304735_peg_3036 | -
3HAD80: 3-hydroxyacyl-[acyl-carrier-protein] dehydratase (n-C8:0) | (R)-3-Hydroxyoctanoyl-[acyl-carrier protein] -> H2O + Trans-Oct-2-enoyl-[acyl-carrier protein] | cytosol | 4.2.1.59 | SEED_fig_6666666_304735_peg_2117 or SEED_fig_6666666_304735_peg_430 | -
EAR80y: Enoyl-[acyl-carrier-protein] reductase (NADPH) (n-C8:0) | H+ + Nicotinamide adenine dinucleotide phosphate - reduced + Trans-Oct-2-enoyl-[acyl-carrier protein] -> Nicotinamide adenine dinucleotide phosphate + Octanoyl-ACP (n-C8:0ACP) | cytosol | 2.3.1.86 | - | -
3OAS100: 3-oxoacyl-[acyl-carrier-protein] synthase (n-C10:0) | H+ + Malonyl-[acyl-carrier protein] + Octanoyl-ACP (n-C8:0ACP) -> 3-Oxodecanoyl-[acyl-carrier protein] + Acyl carrier protein + CO2 | cytosol | 2.3.1.86 | SEED_fig_6666666_304735_peg_1955 or SEED_fig_6666666_304735_peg_2637 or SEED_fig_6666666_304735_peg_2834 | -
3OAR100: 3-oxoacyl-[acyl-carrier-protein] reductase (n-C10:0) | 3-Oxodecanoyl-[acyl-carrier protein] + H+ + Nicotinamide adenine dinucleotide phosphate - reduced <-> (R)-3-Hydroxydecanoyl-[acyl-carrier protein] + Nicotinamide adenine dinucleotide phosphate | cytosol | 2.3.1.86 | SEED_fig_6666666_304735_peg_202 or SEED_fig_6666666_304735_peg_2657 or SEED_fig_6666666_304735_peg_2832 or SEED_fig_6666666_304735_peg_3036 | -
3HAD100: 3-hydroxyacyl-[acyl-carrier-protein] dehydratase (n-C10:0) | (R)-3-Hydroxydecanoyl-[acyl-carrier protein] -> H2O + Trans-Dec-2-enoyl-[acyl-carrier protein] | cytosol | 4.2.1.59 | SEED_fig_6666666_304735_peg_2117 or SEED_fig_6666666_304735_peg_430 | -
T2DECAI: Trans-2-decenoyl-ACP isomerase | Trans-Dec-2-enoyl-[acyl-carrier protein] <-> Cis-dec-3-enoyl-[acyl-carrier protein] (n-C10:1) | cytosol | - | SEED_fig_6666666_304735_peg_2117 | -
3OAS121: 3-oxoacyl-[acyl-carrier-protein] synthase (n-C12:1) | Cis-dec-3-enoyl-[acyl-carrier protein] (n-C10:1) + H+ + Malonyl-[acyl-carrier protein] -> 3-oxo-cis-dodec-5-enoyl-[acyl-carrier protein] + Acyl carrier protein + CO2 | cytosol | 2.3.1.41 | SEED_fig_6666666_304735_peg_1955 or SEED_fig_6666666_304735_peg_2637 | -
3OAR121: 3-oxoacyl-[acyl-carrier-protein] reductase (n-C12:1) | 3-oxo-cis-dodec-5-enoyl-[acyl-carrier protein] + H+ + Nicotinamide adenine dinucleotide phosphate - reduced -> (R)-3-hydroxy-cis-dodec-5-enoyl-[acyl-carrier protein] + Nicotinamide adenine dinucleotide phosphate | cytosol | 1.1.1.100 | SEED_fig_6666666_304735_peg_202 or SEED_fig_6666666_304735_peg_2657 or SEED_fig_6666666_304735_peg_2832 or SEED_fig_6666666_304735_peg_3036 | -
3HAD121: 3-hydroxyacyl-[acyl-carrier-protein] dehydratase (n-C12:1) | (R)-3-hydroxy-cis-dodec-5-enoyl-[acyl-carrier protein] -> H2O + Trans-3-cis-5-dodecenoyl-[acyl-carrier protein] | cytosol | 4.2.1.61 | SEED_fig_6666666_304735_peg_2117 or SEED_fig_6666666_304735_peg_430 | -
EAR121x: Enoyl-[acyl-carrier-protein] reductase (NADH) (n-C12:1) | H+ + Nicotinamide adenine dinucleotide - reduced + Trans-3-cis-5-dodecenoyl-[acyl-carrier protein] -> Cis-dodec-5-enoyl-[acyl-carrier protein] (n-C12:1) + Nicotinamide adenine dinucleotide | cytosol | 1.3.1.9 | - | -
3OAS141: 3-oxoacyl-[acyl-carrier-protein] synthase (n-C14:1) | Cis-dodec-5-enoyl-[acyl-carrier protein] (n-C12:1) + H+ + Malonyl-[acyl-carrier protein] -> 3-oxo-cis-myristol-7-eoyl-[acyl-carrier protein] + Acyl carrier protein + CO2 | cytosol | 2.3.1.41 | SEED_fig_6666666_304735_peg_1955 or SEED_fig_6666666_304735_peg_2637 | -
3OAR141: 3-oxoacyl-[acyl-carrier-protein] reductase (n-C14:1) | 3-oxo-cis-myristol-7-eoyl-[acyl-carrier protein] + H+ + Nicotinamide adenine dinucleotide phosphate - reduced -> (R)-3-hydroxy-cis-myristol-7-eoyl-[acyl-carrier protein] + Nicotinamide adenine dinucleotide phosphate | cytosol | 1.1.1.100 | SEED_fig_6666666_304735_peg_202 or SEED_fig_6666666_304735_peg_2657 or SEED_fig_6666666_304735_peg_2832 or SEED_fig_6666666_304735_peg_3036 | -
3HAD141: 3-hydroxyacyl-[acyl-carrier-protein] dehydratase (n-C14:1) | (R)-3-hydroxy-cis-myristol-7-eoyl-[acyl-carrier protein] -> H2O + Trans-3-cis-7-myristoleoyl-[acyl-carrier protein] | cytosol | 4.2.1.61 | SEED_fig_6666666_304735_peg_2117 or SEED_fig_6666666_304735_peg_430 | -
EAR141y: Enoyl-[acyl-carrier-protein] reductase (NADPH) (n-C14:1) | H+ + Nicotinamide adenine dinucleotide phosphate - reduced + Trans-3-cis-7-myristoleoyl-[acyl-carrier protein] -> Nicotinamide adenine dinucleotide phosphate + Cis-tetradec-7-enoyl-[acyl-carrier protein] (n-C14:1) | cytosol | 1.3.1.10 | - | -
3OAS161: 3-oxoacyl-[acyl-carrier-protein] synthase (n-C16:1) | H+ + Malonyl-[acyl-carrier protein] + Cis-tetradec-7-enoyl-[acyl-carrier protein] (n-C14:1) -> 3-oxo-cis-palm-9-eoyl-[acyl-carrier protein] + Acyl carrier protein + CO2 | cytosol | 2.3.1.41 | SEED_fig_6666666_304735_peg_1955 or SEED_fig_6666666_304735_peg_2637 | -
3OAR161: 3-oxoacyl-[acyl-carrier-protein] reductase (n-C16:1) | 3-oxo-cis-palm-9-eoyl-[acyl-carrier protein] + H+ + Nicotinamide adenine dinucleotide phosphate - reduced -> (R)-3-hydroxy-cis-palm-9-eoyl-[acyl-carrier protein] + Nicotinamide adenine dinucleotide phosphate | cytosol | 1.1.1.100 | SEED_fig_6666666_304735_peg_202 or SEED_fig_6666666_304735_peg_2657 or SEED_fig_6666666_304735_peg_2832 or SEED_fig_6666666_304735_peg_3036 | -
3HAD161: 3-hydroxyacyl-[acyl-carrier-protein] dehydratase (n-C16:1) | (R)-3-hydroxy-cis-palm-9-eoyl-[acyl-carrier protein] -> H2O + Trans-3-cis-9-palmitoleoyl-[acyl-carrier protein] | cytosol | 4.2.1.61 | SEED_fig_6666666_304735_peg_2117 or SEED_fig_6666666_304735_peg_430 | -
EAR161y: Enoyl-[acyl-carrier-protein] reductase (NADPH) (n-C16:1) | H+ + Nicotinamide adenine dinucleotide phosphate - reduced + Trans-3-cis-9-palmitoleoyl-[acyl-carrier protein] -> Cis-hexadec-9-enoyl-[acyl-carrier protein] (n-C16:1) + Nicotinamide adenine dinucleotide phosphate | cytosol | 1.3.1.10 | - | -
3OAS181: 3-oxoacyl-[acyl-carrier-protein] synthase (n-C18:1) | H+ + Cis-hexadec-9-enoyl-[acyl-carrier protein] (n-C16:1) + Malonyl-[acyl-carrier protein] -> 3-oxo-cis-vacc-11-enoyl-[acyl-carrier protein] + Acyl carrier protein + CO2 | cytosol | 2.3.1.179 | SEED_fig_6666666_304735_peg_1955 or SEED_fig_6666666_304735_peg_2637 or SEED_fig_6666666_304735_peg_2834 | -
3OAR181: 3-oxoacyl-[acyl-carrier-protein] reductase (n-C18:1) | 3-oxo-cis-vacc-11-enoyl-[acyl-carrier protein] + H+ + Nicotinamide adenine dinucleotide phosphate - reduced -> (R)-3-hydroxy-cis-vacc-11-enoyl-[acyl-carrier protein] + Nicotinamide adenine dinucleotide phosphate | cytosol | 1.1.1.100 | SEED_fig_6666666_304735_peg_202 or SEED_fig_6666666_304735_peg_2657 or SEED_fig_6666666_304735_peg_2832 or SEED_fig_6666666_304735_peg_3036 | -
3HAD181: 3-hydroxyacyl-[acyl-carrier-protein] dehydratase (n-C18:1) | (R)-3-hydroxy-cis-vacc-11-enoyl-[acyl-carrier protein] -> H2O + Trans-3-cis-11-vacceoyl-[acyl-carrier protein] | cytosol | 4.2.1.61 | SEED_fig_6666666_304735_peg_2117 or SEED_fig_6666666_304735_peg_430 | -
EAR181x: Enoyl-[acyl-carrier-protein] reductase (NADH) (n-C18:1) | H+ + Nicotinamide adenine dinucleotide - reduced + Trans-3-cis-11-vacceoyl-[acyl-carrier protein] -> Nicotinamide adenine dinucleotide + Cis-octadec-11-enoyl-[acyl-carrier protein] (n-C18:1) | cytosol | 1.3.1.9 | - | -
AACPS1: Acyl-[acyl-carrier-protein] synthetase (n-C14:0) | Acyl carrier protein + ATP + Tetradecanoate (n-C14:0) -> AMP + Myristoyl-ACP (n-C14:0ACP) + Diphosphate | cytosol | 6.2.1.20 | SEED_fig_6666666_304735_peg_2833 | -
3OAS160: 3-oxoacyl-[acyl-carrier-protein] synthase (n-C16:0) | H+ + Malonyl-[acyl-carrier protein] + Myristoyl-ACP (n-C14:0ACP) -> 3-Oxohexadecanoyl-[acyl-carrier protein] + Acyl carrier protein + CO2 | cytosol | 2.3.1.86 | SEED_fig_6666666_304735_peg_1955 or SEED_fig_6666666_304735_peg_2637 or SEED_fig_6666666_304735_peg_2834 | -
3OAR160: 3-oxoacyl-[acyl-carrier-protein] reductase (n-C16:0) | 3-Oxohexadecanoyl-[acyl-carrier protein] + H+ + Nicotinamide adenine dinucleotide phosphate - reduced <-> R-3-hydroxypalmitoyl-[acyl-carrier protein] + Nicotinamide adenine dinucleotide phosphate | cytosol | 2.3.1.86 | SEED_fig_6666666_304735_peg_202 or SEED_fig_6666666_304735_peg_2657 or SEED_fig_6666666_304735_peg_2832 or SEED_fig_6666666_304735_peg_3036 | -
3HAD160: 3-hydroxyacyl-[acyl-carrier-protein] dehydratase (n-C16:0) | R-3-hydroxypalmitoyl-[acyl-carrier protein] -> H2O + Trans-Hexadec-2-enoyl-[acyl-carrier protein] | cytosol | 4.2.1.59 | SEED_fig_6666666_304735_peg_2117 or SEED_fig_6666666_304735_peg_430 | -
EAR160x: Enoyl-[acyl-carrier-protein] reductase (NADH) (n-C16:0) | H+ + Nicotinamide adenine dinucleotide - reduced + Trans-Hexadec-2-enoyl-[acyl-carrier protein] -> Nicotinamide adenine dinucleotide + Palmitoyl-ACP (n-C16:0ACP) | cytosol | 1.3.1.9 | - | -
3OAS180: 3-oxoacyl-[acyl-carrier-protein] synthase (n-C18:0) | H+ + Malonyl-[acyl-carrier protein] + Palmitoyl-ACP (n-C16:0ACP) -> 3-Oxooctadecanoyl-[acyl-carrier protein] + Acyl carrier protein + CO2 | cytosol | 2.3.1.41 | SEED_fig_6666666_304735_peg_1955 or SEED_fig_6666666_304735_peg_2637 or SEED_fig_6666666_304735_peg_2834 | -
3OAR180: 3-oxoacyl-[acyl-carrier-protein] reductase (n-C18:0) | 3-Oxooctadecanoyl-[acyl-carrier protein] + H+ + Nicotinamide adenine dinucleotide phosphate - reduced <-> (R)-3-Hydroxyoctadecanoyl-[acyl-carrier protein] + Nicotinamide adenine dinucleotide phosphate | cytosol | 1.1.1.100 | SEED_fig_6666666_304735_peg_202 or SEED_fig_6666666_304735_peg_2657 or SEED_fig_6666666_304735_peg_2832 or SEED_fig_6666666_304735_peg_3036 | -
3HAD180: 3-hydroxyacyl-[acyl-carrier-protein] dehydratase (n-C18:0) | (R)-3-Hydroxyoctadecanoyl-[acyl-carrier protein] -> H2O + Trans-octadec-2-enoyl-[acyl-carrier protein] | cytosol | 4.2.1.61 | SEED_fig_6666666_304735_peg_2117 or SEED_fig_6666666_304735_peg_430 | -
EAR180x: Enoyl-[acyl-carrier-protein] reductase (NADH) (n-C18:0) | H+ + Nicotinamide adenine dinucleotide - reduced + Trans-octadec-2-enoyl-[acyl-carrier protein] -> Nicotinamide adenine dinucleotide + Octadecanoyl-ACP (n-C18:0ACP) | cytosol | 1.3.1.9 | - | -
AACPS2: Acyl-[acyl-carrier-protein] synthetase  (n-C14:1) | Acyl carrier protein + ATP + Tetradecenoate (n-C14:1) -> AMP + Diphosphate + Cis-tetradec-7-enoyl-[acyl-carrier protein] (n-C14:1) | cytosol | 6.2.1.20 | SEED_fig_6666666_304735_peg_2833 | -
FA141ACPHi: Fatty-acyl-ACP hydrolase | H2O + Cis-tetradec-7-enoyl-[acyl-carrier protein] (n-C14:1) -> Acyl carrier protein + H+ + Tetradecenoate (n-C14:1) | cytosol | 3.1.2.14 | SEED_fig_6666666_304735_peg_2542 | -
AACPS3: Acyl-[acyl-carrier-protein] synthetase  (n-C16:0) | Acyl carrier protein + ATP + Hexadecanoate (n-C16:0) -> AMP + Palmitoyl-ACP (n-C16:0ACP) + Diphosphate | cytosol | 6.2.1.20 | SEED_fig_6666666_304735_peg_2833 | -
FA160ACPHi: Fatty-acyl-ACP hydrolase | H2O + Palmitoyl-ACP (n-C16:0ACP) -> Acyl carrier protein + H+ + Hexadecanoate (n-C16:0) | cytosol | 3.1.2.14 | SEED_fig_6666666_304735_peg_2542 | -
AACPS4: Acyl-[acyl-carrier-protein] synthetase  (n-C16:1) | Acyl carrier protein + ATP + Hexadecenoate (n-C16:1) -> AMP + Cis-hexadec-9-enoyl-[acyl-carrier protein] (n-C16:1) + Diphosphate | cytosol | - | SEED_fig_6666666_304735_peg_2833 | -
FA161ACPHi: Fatty-acyl-ACP hydrolase | H2O + Cis-hexadec-9-enoyl-[acyl-carrier protein] (n-C16:1) -> Acyl carrier protein + H+ + Hexadecenoate (n-C16:1) | cytosol | 3.1.2.14 | SEED_fig_6666666_304735_peg_2542 | -
AACPS5: Acyl-[acyl-carrier-protein] synthetase  (n-C18:1) | Acyl carrier protein + ATP + Octadecenoate (n-C18:1) -> AMP + Cis-octadec-11-enoyl-[acyl-carrier protein] (n-C18:1) + Diphosphate | cytosol | - | SEED_fig_6666666_304735_peg_2833 | -
AACPS6: Acyl-[acyl-carrier-protein] synthetase  (n-C18:0) | Acyl carrier protein + ATP + Octadecanoate (n-C18:0) -> AMP + Octadecanoyl-ACP (n-C18:0ACP) + Diphosphate | cytosol | 6.2.1.20 | SEED_fig_6666666_304735_peg_2833 | -
AACPS7: Acyl-[acyl-carrier-protein] synthetase  (n-C12:0) | Acyl carrier protein + ATP + Dodecanoate (n-C12:0) -> AMP + Dodecanoyl-ACP (n-C12:0ACP) + Diphosphate | cytosol | 6.2.1. | SEED_fig_6666666_304735_peg_2833 | -
3OAS140: 3-oxoacyl-[acyl-carrier-protein] synthase (n-C14:0) | Dodecanoyl-ACP (n-C12:0ACP) + H+ + Malonyl-[acyl-carrier protein] -> 3-Oxotetradecanoyl-[acyl-carrier protein] + Acyl carrier protein + CO2 | cytosol | 2.3.1.86 | SEED_fig_6666666_304735_peg_1955 or SEED_fig_6666666_304735_peg_2637 or SEED_fig_6666666_304735_peg_2834 | -
3OAR140: 3-oxoacyl-[acyl-carrier-protein] reductase (n-C14:0) | 3-Oxotetradecanoyl-[acyl-carrier protein] + H+ + Nicotinamide adenine dinucleotide phosphate - reduced <-> (R)-3-Hydroxytetradecanoyl-[acyl-carrier protein] + Nicotinamide adenine dinucleotide phosphate | cytosol | 2.3.1.86 | SEED_fig_6666666_304735_peg_202 or SEED_fig_6666666_304735_peg_2657 or SEED_fig_6666666_304735_peg_2832 or SEED_fig_6666666_304735_peg_3036 | -
3HAD140: 3-hydroxyacyl-[acyl-carrier-protein] dehydratase (n-C14:0) | (R)-3-Hydroxytetradecanoyl-[acyl-carrier protein] -> H2O + Trans-Tetradec-2-enoyl-[acyl-carrier protein] | cytosol | 4.2.1.59 | SEED_fig_6666666_304735_peg_2117 or SEED_fig_6666666_304735_peg_430 | -
EAR140x: Enoyl-[acyl-carrier-protein] reductase (NADH) (n-C14:0) | H+ + Nicotinamide adenine dinucleotide - reduced + Trans-Tetradec-2-enoyl-[acyl-carrier protein] -> Myristoyl-ACP (n-C14:0ACP) + Nicotinamide adenine dinucleotide | cytosol | 2.3.1.- | - | -
FA140ACPHi: Fatty-acyl-ACP hydrolase | H2O + Myristoyl-ACP (n-C14:0ACP) -> Acyl carrier protein + H+ + Tetradecanoate (n-C14:0) | cytosol | 3.1.2.14 | SEED_fig_6666666_304735_peg_2542 | -
AACPS8: Acyl-[acyl-carrier-protein] synthetase  (n-C10:0) | Acyl carrier protein + ATP + Decanoate (n-C10:0) -> AMP + Decanoyl-ACP (n-C10:0ACP) + Diphosphate | cytosol | 6.2.1.20 | SEED_fig_6666666_304735_peg_2833 | -
3OAS120: 3-oxoacyl-[acyl-carrier-protein] synthase (n-C12:0) | Decanoyl-ACP (n-C10:0ACP) + H+ + Malonyl-[acyl-carrier protein] -> 3-Oxododecanoyl-[acyl-carrier protein] + Acyl carrier protein + CO2 | cytosol | 2.3.1.86 | SEED_fig_6666666_304735_peg_1955 or SEED_fig_6666666_304735_peg_2637 or SEED_fig_6666666_304735_peg_2834 | -
3OAR120: 3-oxoacyl-[acyl-carrier-protein] reductase (n-C12:0) | 3-Oxododecanoyl-[acyl-carrier protein] + H+ + Nicotinamide adenine dinucleotide phosphate - reduced <-> (R)-3-Hydroxydodecanoyl-[acyl-carrier protein] + Nicotinamide adenine dinucleotide phosphate | cytosol | 2.3.1.86 | SEED_fig_6666666_304735_peg_202 or SEED_fig_6666666_304735_peg_2657 or SEED_fig_6666666_304735_peg_2832 or SEED_fig_6666666_304735_peg_3036 | -
3HAD120: 3-hydroxyacyl-[acyl-carrier-protein] dehydratase (n-C12:0) | (R)-3-Hydroxydodecanoyl-[acyl-carrier protein] -> H2O + Trans-Dodec-2-enoyl-[acyl-carrier protein] | cytosol | 4.2.1.59 | SEED_fig_6666666_304735_peg_2117 or SEED_fig_6666666_304735_peg_430 | -
EAR120x: Enoyl-[acyl-carrier-protein] reductase (NADH) (n-C12:0) | H+ + Nicotinamide adenine dinucleotide - reduced + Trans-Dodec-2-enoyl-[acyl-carrier protein] -> Dodecanoyl-ACP (n-C12:0ACP) + Nicotinamide adenine dinucleotide | cytosol | 2.3.1.- | - | -
FA120ACPHi: Fatty-acyl-ACP hydrolase | Dodecanoyl-ACP (n-C12:0ACP) + H2O -> Acyl carrier protein + Dodecanoate (n-C12:0) + H+ | cytosol | 3.1.2.21 | SEED_fig_6666666_304735_peg_2542 | -
AACPS9: Acyl-[acyl-carrier-protein] synthetase  (n-C8:0) | Acyl carrier protein + ATP + Octanoate (n-C8:0) -> AMP + Octanoyl-ACP (n-C8:0ACP) + Diphosphate | cytosol | 6.2.1. | SEED_fig_6666666_304735_peg_2833 | -
FA80ACPHi: Fatty-acyl-ACP hydrolase | H2O + Octanoyl-ACP (n-C8:0ACP) -> Acyl carrier protein + H+ + Octanoate (n-C8:0) | cytosol | 3.1.2.21 | SEED_fig_6666666_304735_peg_2542 | -
FA100ACPHi: Fatty-acyl-ACP hydrolase | Decanoyl-ACP (n-C10:0ACP) + H2O -> Acyl carrier protein + Decanoate (n-C10:0) + H+ | cytosol | 3.1.2.21 | SEED_fig_6666666_304735_peg_2542 | -
ALAALAr: D-alanine-D-alanine ligase (reversible) | 2 D-Alanine + ATP <-> ADP + D-Alanyl-D-alanine + H+ + Phosphate | cytosol | 6.3.2.4 | SEED_fig_6666666_304735_peg_191 | -
UGMDDS: UDP-N-acetylmuramoyl-L-alanyl-D-glutamyl-meso-2,6-diaminopimeloyl-D-alanyl-D-alanine synthetase | D-Alanyl-D-alanine + ATP + UDP-N-acetylmuramoyl-L-alanyl-D-gamma-glutamyl-meso-2,6-diaminopimelate -> ADP + H+ + Phosphate + UDP-N-acetylmuramoyl-L-alanyl-D-glutamyl-meso-2,6-diaminopimeloyl-D-alanyl-D-alanine | cytosol | 6.3.2.10 | SEED_fig_6666666_304735_peg_185 | -
PAPPT3: Phospho-N-acetylmuramoyl-pentapeptide-transferase (meso-2,6-diaminopimelate) | Undecaprenyl phosphate + UDP-N-acetylmuramoyl-L-alanyl-D-glutamyl-meso-2,6-diaminopimeloyl-D-alanyl-D-alanine -> Undecaprenyl-diphospho-N-acetylmuramoyl-L-alanyl-D-glutamyl-meso-2,6-diaminopimeloyl-D-alanyl-D-alanine + UMP | cytosol | 2.7.8.13 | SEED_fig_6666666_304735_peg_186 | -
UAGPT3: UDP-N-acetylglucosamine-N-acetylmuramyl-(pentapeptide)pyrophosphoryl-undecaprenol N-acetylglucosamine transferase | UDP-N-acetyl-D-glucosamine + Undecaprenyl-diphospho-N-acetylmuramoyl-L-alanyl-D-glutamyl-meso-2,6-diaminopimeloyl-D-alanyl-D-alanine -> H+ + Undecaprenyl-diphospho-N-acetylmuramoyl-(N-acetylglucosamine)-L-ala-D-glu-meso-2,6-diaminopimeloyl-D-ala-D-ala + UDP | cytosol | 2.4.1.227 | SEED_fig_6666666_304735_peg_189 | -
ETHAAL: Ethanolamine ammonia-lyase | Ethanolamine -> Acetaldehyde + Ammonium | cytosol | 4.3.1.7 | - | -
FACOAL100t2pp: Fatty-acid-CoA ligase (decanoate transport via vectoral Co-A coupling) | ATP [cytosol] + Coenzyme A [cytosol] + Decanoate (n-C10:0) [periplasm] + H+ [periplasm] -> AMP [cytosol] + Decanoyl-CoA (n-C10:0CoA) [cytosol] + H+ [cytosol] + Diphosphate [cytosol] | several | - | SEED_fig_6666666_304735_peg_400 | -
FACOAE100: Fatty-acid-CoA thioesterase (decanoate) | Decanoyl-CoA (n-C10:0CoA) + H2O -> Coenzyme A + Decanoate (n-C10:0) + H+ | cytosol | 3.1.2.2 | SEED_fig_6666666_304735_peg_3079 | -
FACOAL120t2pp: Fatty-acid-CoA ligase (dodecanoate transport via vectoral Co-A coupling) | ATP [cytosol] + Coenzyme A [cytosol] + Dodecanoate (n-C12:0) [periplasm] + H+ [periplasm] -> AMP [cytosol] + Dodecanoyl-CoA (n-C12:0CoA) [cytosol] + H+ [cytosol] + Diphosphate [cytosol] | several | - | SEED_fig_6666666_304735_peg_400 | -
FACOAE120: Fatty-acid-CoA thioesterase (dodecanoate) | Dodecanoyl-CoA (n-C12:0CoA) + H2O -> Coenzyme A + Dodecanoate (n-C12:0) + H+ | cytosol | 3.1.2.2 | SEED_fig_6666666_304735_peg_3079 | -
FACOAL140t2pp: Fatty-acid-CoA ligase (tetradecanoate transport via vectoral Co-A coupling) | ATP [cytosol] + Coenzyme A [cytosol] + H+ [periplasm] + Tetradecanoate (n-C14:0) [periplasm] -> AMP [cytosol] + H+ [cytosol] + Diphosphate [cytosol] + Tetradecanoyl-CoA (n-C14:0CoA) [cytosol] | several | - | SEED_fig_6666666_304735_peg_400 | -
FACOAE140: Fatty-acid-CoA thioesterase (tetradecanoate) | H2O + Tetradecanoyl-CoA (n-C14:0CoA) -> Coenzyme A + H+ + Tetradecanoate (n-C14:0) | cytosol | 3.1.2.2 | SEED_fig_6666666_304735_peg_2880 or SEED_fig_6666666_304735_peg_3079 | -
FACOAL141t2pp: Fatty-acid-CoA ligase (tetradecenoate transport via vectoral Co-A coupling) | ATP [cytosol] + Coenzyme A [cytosol] + H+ [periplasm] + Tetradecenoate (n-C14:1) [periplasm] -> AMP [cytosol] + H+ [cytosol] + Diphosphate [cytosol] + Tetradecenoyl-CoA (n-C14:1CoA) [cytosol] | several | - | SEED_fig_6666666_304735_peg_400 | -
FACOAE141: Fatty-acid-CoA thioesterase (tetradecenoate) | H2O + Tetradecenoyl-CoA (n-C14:1CoA) -> Coenzyme A + H+ + Tetradecenoate (n-C14:1) | cytosol | - | SEED_fig_6666666_304735_peg_3079 | -
FACOAL160t2pp: Fatty-acid-CoA ligase (hexadecanoate transport via vectoral Co-A coupling) | ATP [cytosol] + Coenzyme A [cytosol] + H+ [periplasm] + Hexadecanoate (n-C16:0) [periplasm] -> AMP [cytosol] + H+ [cytosol] + Palmitoyl-CoA (n-C16:0CoA) [cytosol] + Diphosphate [cytosol] | several | - | SEED_fig_6666666_304735_peg_400 | -
FACOAE160: Fatty-acid-CoA thioesterase (hexadecanoate) | H2O + Palmitoyl-CoA (n-C16:0CoA) -> Coenzyme A + H+ + Hexadecanoate (n-C16:0) | cytosol | 3.1.2.22 | SEED_fig_6666666_304735_peg_2880 or SEED_fig_6666666_304735_peg_3079 | -
FACOAL161t2pp: Fatty-acid-CoA ligase (hexadecenoate transport via vectoral Co-A coupling) | ATP [cytosol] + Coenzyme A [cytosol] + H+ [periplasm] + Hexadecenoate (n-C16:1) [periplasm] -> AMP [cytosol] + H+ [cytosol] + Hexadecenoyl-CoA (n-C16:1CoA) [cytosol] + Diphosphate [cytosol] | several | - | SEED_fig_6666666_304735_peg_400 | -
FACOAE161: Fatty-acid-CoA thioesterase (hexadecenoate) | H2O + Hexadecenoyl-CoA (n-C16:1CoA) -> Coenzyme A + H+ + Hexadecenoate (n-C16:1) | cytosol | - | SEED_fig_6666666_304735_peg_2880 or SEED_fig_6666666_304735_peg_3079 | -
FACOAL180t2pp: Fatty-acid-CoA ligase (octadecanoate transport via vectoral Co-A coupling) | ATP [cytosol] + Coenzyme A [cytosol] + H+ [periplasm] + Octadecanoate (n-C18:0) [periplasm] -> AMP [cytosol] + H+ [cytosol] + Diphosphate [cytosol] + Stearoyl-CoA (n-C18:0CoA) [cytosol] | several | - | SEED_fig_6666666_304735_peg_400 | -
FACOAE180: Fatty-acid-CoA thioesterase (octadecanoate) | H2O + Stearoyl-CoA (n-C18:0CoA) -> Coenzyme A + H+ + Octadecanoate (n-C18:0) | cytosol | 3.1.2.2 | SEED_fig_6666666_304735_peg_3079 | -
FACOAL181t2pp: Fatty-acid-CoA ligase (octadecenoate transport via vectoral Co-A coupling) | ATP [cytosol] + Coenzyme A [cytosol] + H+ [periplasm] + Octadecenoate (n-C18:1) [periplasm] -> AMP [cytosol] + H+ [cytosol] + Octadecenoyl-CoA (n-C18:1CoA) [cytosol] + Diphosphate [cytosol] | several | - | SEED_fig_6666666_304735_peg_400 | -
FACOAE181: Fatty-acid-CoA thioesterase (octadecenoate) | H2O + Octadecenoyl-CoA (n-C18:1CoA) -> Coenzyme A + H+ + Octadecenoate (n-C18:1) | cytosol | - | SEED_fig_6666666_304735_peg_3079 | -
FACOAL60t2pp: Fatty-acid-CoA ligase (hexanoate transport via vectoral Co-A coupling) | ATP [cytosol] + Coenzyme A [cytosol] + H+ [periplasm] + Hexanoate (n-C6:0) [periplasm] -> AMP [cytosol] + H+ [cytosol] + Hexanoyl-CoA (n-C6:0CoA) [cytosol] + Diphosphate [cytosol] | several | - | SEED_fig_6666666_304735_peg_400 | -
FACOAE60: Fatty-acid-CoA thioesterase (hexanoate) | H2O + Hexanoyl-CoA (n-C6:0CoA) -> Coenzyme A + H+ + Hexanoate (n-C6:0) | cytosol | - | SEED_fig_6666666_304735_peg_3079 | -
FACOAL80t2pp: Fatty-acid-CoA ligase (octanoate transport via vectoral Co-A coupling) | ATP [cytosol] + Coenzyme A [cytosol] + H+ [periplasm] + Octanoate (n-C8:0) [periplasm] -> AMP [cytosol] + H+ [cytosol] + Octanoyl-CoA (n-C8:0CoA) [cytosol] + Diphosphate [cytosol] | several | - | SEED_fig_6666666_304735_peg_400 | -
FACOAE80: Fatty-acid-CoA thioesterase (octanoate) | H2O + Octanoyl-CoA (n-C8:0CoA) -> Coenzyme A + H+ + Octanoate (n-C8:0) | cytosol | - | SEED_fig_6666666_304735_peg_3079 | -
G1PACT: Glucosamine-1-phosphate N-acetyltransferase | Acetyl-CoA + D-Glucosamine 1-phosphate -> N-Acetyl-D-glucosamine 1-phosphate + Coenzyme A + H+ | cytosol | 2.3.1.157 | SEED_fig_6666666_304735_peg_1651 | -
UAGDP: UDP-N-acetylglucosamine diphosphorylase | N-Acetyl-D-glucosamine 1-phosphate + H+ + UTP -> Diphosphate + UDP-N-acetyl-D-glucosamine | cytosol | 2.7.7.23 | SEED_fig_6666666_304735_peg_1651 | -
ACGAMT: UDP-N-acetylglucosamine:undecaprenylphosphate N-acetylglucosamine -1-phosphate transferase | UDP-N-acetyl-D-glucosamine + Undecaprenyl phosphate -> UMP + Undecaprenyl diphospho N-acetyl-glucosamine | cytosol | - | SEED_fig_6666666_304735_peg_2311 | -
ACMAMUT: UDP-N-acetyl-D-mannosaminuronic acid transferase | UDP-N-acetyl-D-mannosaminouronate + Undecaprenyl diphospho N-acetyl-glucosamine -> H+ + UDP + Undecaprenyl-diphospho-N-acetylglucosamine-N-acetylmannosaminuronate | cytosol | 2.4.1.180 | - | -
AADDGT: DTDP-N-4-acetamido-4,6-dideoxy-D-galactose transferase | DTDP-4-acetamido-4,6-dideoxy-D-galactose + Undecaprenyl-diphospho-N-acetylglucosamine-N-acetylmannosaminuronate -> DTDP + H+ + Undecaprenyl-diphospho N-acetylglucosamine-N-acetylmannosaminuronate-N-acetamido-4,6-dideoxy-D-galactose | cytosol | 2.4.1.325 | - | -
UAG2E: UDP-N-acetylglucosamine 2-epimerase | UDP-N-acetyl-D-glucosamine <-> UDP-N-acetyl-D-mannosamine | cytosol | 5.1.3.14 | SEED_fig_6666666_304735_peg_2324 | -
UACMAMO: UDP-N-acetyl-D-mannosamine oxidoreductase | H2O + 2 Nicotinamide adenine dinucleotide + UDP-N-acetyl-D-mannosamine -> 3 H+ + 2 Nicotinamide adenine dinucleotide - reduced + UDP-N-acetyl-D-mannosaminouronate | cytosol | 1.1.1.336 | SEED_fig_6666666_304735_peg_2323 | -
UAGCVT: UDP-N-acetylglucosamine 1-carboxyvinyltransferase | Phosphoenolpyruvate + UDP-N-acetyl-D-glucosamine -> Phosphate + UDP-N-acetyl-3-O-(1-carboxyvinyl)-D-glucosamine | cytosol | 2.5.1.7 | SEED_fig_6666666_304735_peg_674 | -
UAPGR: UDP-N-acetylenolpyruvoylglucosamine reductase | H+ + Nicotinamide adenine dinucleotide phosphate - reduced + UDP-N-acetyl-3-O-(1-carboxyvinyl)-D-glucosamine -> Nicotinamide adenine dinucleotide phosphate + UDP-N-acetylmuramate | cytosol | 1.3.1.98 | SEED_fig_6666666_304735_peg_1921 | -
UAMAS: UDP-N-acetylmuramoyl-L-alanine synthetase | L-Alanine + ATP + UDP-N-acetylmuramate -> ADP + H+ + Phosphate + UDP-N-acetylmuramoyl-L-alanine | cytosol | 6.3.2.8 | SEED_fig_6666666_304735_peg_190 | -
UAMAGS: UDP-N-acetylmuramoyl-L-alanyl-D-glutamate synthetase | ATP + D-Glutamate + UDP-N-acetylmuramoyl-L-alanine -> ADP + H+ + Phosphate + UDP-N-acetylmuramoyl-L-alanyl-D-glutamate | cytosol | 6.3.2.9 | SEED_fig_6666666_304735_peg_187 | -
UAAGDS: UDP-N-acetylmuramoyl-L-alanyl-D-glutamyl-meso-2,6-diaminopimelate synthetase | Meso-2,6-Diaminoheptanedioate + ATP + UDP-N-acetylmuramoyl-L-alanyl-D-glutamate -> ADP + H+ + Phosphate + UDP-N-acetylmuramoyl-L-alanyl-D-gamma-glutamyl-meso-2,6-diaminopimelate | cytosol | 6.3.2.13 | SEED_fig_6666666_304735_peg_184 | -
G1PTT: Glucose-1-phosphate thymidylyltransferase | DTTP + D-Glucose 1-phosphate + H+ -> DTDPglucose + Diphosphate | cytosol | 2.7.7.24 | SEED_fig_6666666_304735_peg_2296 | -
TDPGDH: DTDPglucose 4,6-dehydratase | DTDPglucose -> DTDP-4-dehydro-6-deoxy-D-glucose + H2O | cytosol | 4.2.1.46 | SEED_fig_6666666_304735_peg_2297 or SEED_fig_6666666_304735_peg_2988 | -
TDPAGTA: DTDP-4-amino-4,6-dideoxy-D-glucose transaminase | DTDP-4-dehydro-6-deoxy-D-glucose + L-Glutamate -> 2-Oxoglutarate + DTDP-4-amino-4,6-dideoxy-D-galactose | cytosol | 2.6.1.59 | SEED_fig_6666666_304735_peg_2687 | -
TDPADGAT: DTDP-4-amino-4,6-dideoxy-D-glucose acetyltransferase | Acetyl-CoA + DTDP-4-amino-4,6-dideoxy-D-galactose -> Coenzyme A + DTDP-4-acetamido-4,6-dideoxy-D-galactose + H+ | cytosol | 2.3.1.210 | - | -
TDPDRE: DTDP-4-dehydrorhamnose 3,5-epimerase | DTDP-4-dehydro-6-deoxy-D-glucose -> DTDP-4-dehydro-6-deoxy-L-mannose | cytosol | 5.1.3.13 | - | -
TDPDRR: DTDP-4-dehydrorhamnose reductase | DTDP-4-dehydro-6-deoxy-L-mannose + H+ + Nicotinamide adenine dinucleotide phosphate - reduced -> DTDP-L-rhamnose + Nicotinamide adenine dinucleotide phosphate | cytosol | 1.1.1.133 | - | -
GALUi: UTP-glucose-1-phosphate uridylyltransferase (irreversible) | D-Glucose 1-phosphate + H+ + UTP -> Diphosphate + UDPglucose | cytosol | 2.7.7.9 | SEED_fig_6666666_304735_peg_2300 | -
UDPGD: UDPglucose 6-dehydrogenase | H2O + 2 Nicotinamide adenine dinucleotide + UDPglucose -> 3 H+ + 2 Nicotinamide adenine dinucleotide - reduced + UDP-D-glucuronate | cytosol | 1.1.1.22 | SEED_fig_6666666_304735_peg_2301 | -
GF6PTA: Glutamine-fructose-6-phosphate transaminase | D-Fructose 6-phosphate + L-Glutamine -> D-Glucosamine 6-phosphate + L-Glutamate | cytosol | 2.6.1.16 | SEED_fig_6666666_304735_peg_1468 or SEED_fig_6666666_304735_peg_772 | -
PGAMT: Phosphoglucosamine mutase | D-Glucosamine 1-phosphate <-> D-Glucosamine 6-phosphate | cytosol | 5.4.2.10 | SEED_fig_6666666_304735_peg_258 or SEED_fig_6666666_304735_peg_3380 | -
GLUR: Glutamate racemase | D-Glutamate <-> L-Glutamate | cytosol | 5.1.1.3 | SEED_fig_6666666_304735_peg_3443 | -
MI1PP: Myo-inositol 1-phosphatase | H2O + 1D-myo-Inositol 1-phosphate -> Myo-Inositol + Phosphate | cytosol | 3.1.3.25 | SEED_fig_6666666_304735_peg_1343 | -
PLIPA1: Phospholipase A (phosphatidylglycerol) | H2O + 0.02 Phosphatidylglycerol (Ecoli) -> H+ + 0.36 Hexadecanoate (n-C16:0) + 0.07 Hexadecenoate (n-C16:1) + 0.5 Octadecenoate (n-C18:1) + 0.02 Tetradecanoate (n-C14:0) + 0.05 Tetradecenoate (n-C14:1) + 0.02 Acyl-glycerophosphoglycerol (E.coli) | cytosol | - | SEED_fig_6666666_304735_peg_233 | -
LPLIPA1: Lysophospholipase L (acyl-glycerophosphoglycerol) | H2O + 0.02 Acyl-glycerophosphoglycerol (E.coli) -> Glycerophosphoglycerol + H+ + 0.36 Hexadecanoate (n-C16:0) + 0.07 Hexadecenoate (n-C16:1) + 0.5 Octadecenoate (n-C18:1) + 0.02 Tetradecanoate (n-C14:0) + 0.05 Tetradecenoate (n-C14:1) | cytosol | - | SEED_fig_6666666_304735_peg_1279 | -
PLIPA2: Phosphlipase A (phosphatidylethanolamine) | H2O + 0.02 Phosphatidylethanolamine (ecoli) -> H+ + 0.36 Hexadecanoate (n-C16:0) + 0.07 Hexadecenoate (n-C16:1) + 0.5 Octadecenoate (n-C18:1) + 0.02 Tetradecanoate (n-C14:0) + 0.05 Tetradecenoate (n-C14:1) + 0.02 Acyl-glycerophosphoethanolamine (E.coli) | cytosol | - | SEED_fig_6666666_304735_peg_233 | -
LPLIPA2: Lysophospholipase L (acyl-glycerophosphoethanolamine) | H2O + 0.02 Acyl-glycerophosphoethanolamine (E.coli) -> Sn-Glycero-3-phosphoethanolamine + H+ + 0.36 Hexadecanoate (n-C16:0) + 0.07 Hexadecenoate (n-C16:1) + 0.5 Octadecenoate (n-C18:1) + 0.02 Tetradecanoate (n-C14:0) + 0.05 Tetradecenoate (n-C14:1) | cytosol | - | SEED_fig_6666666_304735_peg_1279 | -
UDCPDP: Undecaprenyl-diphosphatase | H2O + Undecaprenyl diphosphate -> H+ + Phosphate + Undecaprenyl phosphate | cytosol | - | SEED_fig_6666666_304735_peg_2456 | -
UDCPDPex: Undecaprenyl-diphosphatase (periplasm) | H2O + Undecaprenyl diphosphate -> H+ + Phosphate + Undecaprenyl phosphate | extracellular space | - | SEED_fig_6666666_304735_peg_2456 | -
UDCPDPpp: Undecaprenyl-diphosphatase (periplasm) | H2O + Undecaprenyl diphosphate -> H+ + Phosphate + Undecaprenyl phosphate | periplasm | - | SEED_fig_6666666_304735_peg_2456 | -

Genes: SEED_fig_6666666_304735_peg_2117, SEED_fig_6666666_304735_peg_430, SEED_fig_6666666_304735_peg_202, SEED_fig_6666666_304735_peg_2657, SEED_fig_6666666_304735_peg_2832, SEED_fig_6666666_304735_peg_3036, SEED_fig_6666666_304735_peg_1955, SEED_fig_6666666_304735_peg_2637, SEED_fig_6666666_304735_peg_2834, SEED_fig_6666666_304735_peg_2833, SEED_fig_6666666_304735_peg_2311, SEED_fig_6666666_304735_peg_191, SEED_fig_6666666_304735_peg_2542, SEED_fig_6666666_304735_peg_3079, SEED_fig_6666666_304735_peg_2880, SEED_fig_6666666_304735_peg_400, SEED_fig_6666666_304735_peg_1651, SEED_fig_6666666_304735_peg_2296, SEED_fig_6666666_304735_peg_2300, SEED_fig_6666666_304735_peg_1468, SEED_fig_6666666_304735_peg_772, SEED_fig_6666666_304735_peg_3443, SEED_fig_6666666_304735_peg_1279, SEED_fig_6666666_304735_peg_1343, SEED_fig_6666666_304735_peg_186, SEED_fig_6666666_304735_peg_258, SEED_fig_6666666_304735_peg_3380, SEED_fig_6666666_304735_peg_233, SEED_fig_6666666_304735_peg_2687, SEED_fig_6666666_304735_peg_2297, SEED_fig_6666666_304735_peg_2988, SEED_fig_6666666_304735_peg_184, SEED_fig_6666666_304735_peg_2323, SEED_fig_6666666_304735_peg_2324, SEED_fig_6666666_304735_peg_674, SEED_fig_6666666_304735_peg_189, SEED_fig_6666666_304735_peg_187, SEED_fig_6666666_304735_peg_190, SEED_fig_6666666_304735_peg_1921, SEED_fig_6666666_304735_peg_2456, SEED_fig_6666666_304735_peg_2301, SEED_fig_6666666_304735_peg_185